Galactose metabolism - Novosphingobium sp. THN1
KEGG pathway not00052
Organism: Novosphingobium sp. THN1 (Prokaryotes > Bacteria > Alphaproteobacteria > Novosphingobium)
Genes are placed on KEGG's reference pathway by orthology. The organism may not use every step.
Only part of this genome's gene assignments is listed here.
Class: Metabolism > Carbohydrate metabolism

Galactose degradation, Leloir pathway, galactose => alpha-D-glucose-1P (module M00632, partly present):
Step 1: D-Galactose <=> alpha-D-Galactose (R10619, EC 5.1.3.3). Catalysed by aldose 1-epimerase: C7W88_19935, C7W88_21250.
Step 2: alpha-D-Galactose => alpha-D-Galactose 1-phosphate. Reaction R01092.
Step 3: alpha-D-Galactose 1-phosphate + UDP-glucose <=> UDP-alpha-D-galactose + D-Glucose 1-phosphate. Reaction R00955.
Step 4: UDP-alpha-D-galactose <=> UDP-glucose. UDP-glucose <=> UDP-alpha-D-galactose (R00291, EC 5.1.3.2). Catalysed by UDP-glucose 4-epimerase: galE (C7W88_04160), galE (C7W88_17620).

Further reactions:
* 2-Dehydro-3-deoxy-D-galactonate => 2-Dehydro-3-deoxy-6-phospho-D-galactonate. ATP + 2-Dehydro-3-deoxy-D-galactonate <=> ADP + 2-Dehydro-3-deoxy-6-phospho-D-galactonate (R03387, EC 2.7.1.58). Catalysed by 2-dehydro-3-deoxygalactonokinase: C7W88_19910.
* 2-Dehydro-3-deoxy-6-phospho-D-galactonate => D-Glyceraldehyde 3-phosphate. 2-Dehydro-3-deoxy-6-phospho-D-galactonate <=> Pyruvate + D-Glyceraldehyde 3-phosphate (R01064, EC 4.1.2.21). Catalysed by 2-dehydro-3-deoxyphosphogalactonate aldolase: C7W88_19905.
* D-Galactose => D-Galactono-1,4-lactone. D-Galactose + NAD+ <=> D-Galactono-1,4-lactone + NADH + H+ (R01094, EC 1.1.1.48). Catalysed by D-galactose 1-dehydrogenase: C7W88_19915.
* D-Galactose => D-Galactono-1,4-lactone. D-Galactose + NADP+ <=> D-Galactono-1,4-lactone + NADPH + H+ (R01097, EC 1.1.1.48). Catalysed by D-galactose 1-dehydrogenase: C7W88_19915.
* Lactose => alpha-D-Glucose + D-Galactose. Lactose + H2O <=> alpha-D-Glucose + D-Galactose (R01678, EC 3.2.1.23). Catalysed by beta-galactosidase: C7W88_19525.
* Galactan => D-Galactose. Galactan + H2O <=> D-Galactose + Galactan (R01105, EC 3.2.1.23). Catalysed by beta-galactosidase: C7W88_19525.
* alpha-D-Galactosyl-(1->3)-1D-myo-inositol <=> D-Galactose + myo-Inositol. alpha-D-Galactosyl-(1->3)-1D-myo-inositol + H2O <=> myo-Inositol + D-Galactose (R01194, EC 3.2.1.22). Catalysed by alpha-galactosidase: C7W88_12265, C7W88_19825.
* Raffinose => Sucrose. Raffinose + H2O <=> D-Galactose + Sucrose (R01103, EC 3.2.1.22). Catalysed by alpha-galactosidase: C7W88_12265, C7W88_19825.
* Sucrose => D-Glucose + D-Fructose. Sucrose + H2O <=> D-Fructose + D-Glucose (R00801, EC 3.2.1.10, 3.2.1.20). Catalysed by oligo-1,6-glucosidase: C7W88_09420; alpha-glucosidase: C7W88_10735, C7W88_12330.
* Melibiose => D-Galactose + D-Glucose. Melibiose + H2O <=> D-Galactose + D-Glucose (R01101, EC 3.2.1.22). Catalysed by alpha-galactosidase: C7W88_12265, C7W88_19825.
* Stachyose => D-Galactose + Raffinose. Stachyose + H2O <=> Raffinose + D-Galactose (R03634, EC 3.2.1.22). Catalysed by alpha-galactosidase: C7W88_12265, C7W88_19825.
* D-Gal alpha 1->6D-Gal alpha 1->6D-Glucose => Melibiose + D-Galactose. D-Gal alpha 1->6D-Gal alpha 1->6D-Glucose + H2O <=> D-Galactose + Melibiose (R05549, EC 3.2.1.22). Catalysed by alpha-galactosidase: C7W88_12265, C7W88_19825.
* D-Glucose 1-phosphate <=> UDP-glucose. UTP + D-Glucose 1-phosphate <=> Diphosphate + UDP-glucose (R00289, EC 2.7.7.9). Catalysed by UTP--glucose-1-phosphate uridylyltransferase: galU (C7W88_17340).
* D-Glucose 1-phosphate <=> alpha-D-Glucose 6-phosphate (R00959, EC 5.4.2.2). Catalysed by phosphoglucomutase: C7W88_11000.
* 3-beta-D-Galactosyl-sn-glycerol <=> Glycerol + D-Galactose. 3-beta-D-Galactosyl-sn-glycerol + H2O <=> D-Galactose + Glycerol (R01104, EC 3.2.1.22). Catalysed by alpha-galactosidase: C7W88_12265, C7W88_19825.
* Epimelibiose <=> D-Mannose + D-Galactose. Epimelibiose + H2O <=> D-Mannose + D-Galactose (R01329, EC 3.2.1.22). Catalysed by alpha-galactosidase: C7W88_12265, C7W88_19825.
* Melibiitol <=> D-Sorbitol + D-Galactose. Melibiitol + H2O <=> D-Sorbitol + D-Galactose (R02926, EC 3.2.1.22). Catalysed by alpha-galactosidase: C7W88_12265, C7W88_19825.
